AGORA2 Acinetobacter baumannii AB TG27335: Histidine metabolism
Organism: Acinetobacter baumannii AB TG27335
17 reactions and 23 genes.

- ATP + 5-Phospho-alpha-D-ribose 1-diphosphate => Diphosphate + 1-(5-Phosphoribosyl)-ATP in the cytosol. ATP phosphoribosyltransferase (EC 2.4.2.17), encoded by 1221286.3.1844_2.peg.
- H2O + 1-(5-Phosphoribosyl)-ATP => H+ + Diphosphate + 1-(5-Phosphoribosyl)-AMP in the cytosol. phosphoribosyl-ATP pyrophosphatase (EC 3.6.1.31), encoded by 1221286.3.607_5_4.peg.
- H2O + 1-(5-Phosphoribosyl)-AMP => 1-(5-Phosphoribosyl)-5-[(5-phosphoribosylamino)methylideneamino]imidazole-4-carboxamide in the cytosol. phosphoribosyl-AMP cyclohydrolase (EC 3.5.4.19), encoded by 1221286.3.607_5_4.peg.
- 1-(5-Phosphoribosyl)-5-[(5-phosphoribosylamino)methylideneamino]imidazole-4-carboxamide <=> 5-[(5-phospho-1-deoxyribulos-1-ylamino)methylideneamino]-1-(5-phosphoribosyl)imidazole-4-carboxamide in the cytosol. 1-(5-phosphoribosyl)-5-[(5-phosphoribosylamino)methylideneamino)imidazole-4-carboxamide isomerase (EC 5.3.1.16), encoded by 1221286.3.1498_6.peg.
- L-glutamine + 5-[(5-phospho-1-deoxyribulos-1-ylamino)methylideneamino]-1-(5-phosphoribosyl)imidazole-4-carboxamide => 5-Amino-1-(5-Phospho-D-ribosyl)imidazole-4-carboxamide + D-erythro-1-(Imidazol-4-yl)glycerol 3-phosphate + L-glutamate + H+ in the cytosol. Imidazole-glycerol-3-phosphate synthase (EC 2.4.2.-), encoded by 1221286.3.1501_7.peg.
- D-erythro-1-(Imidazol-4-yl)glycerol 3-phosphate => H2O + 3-(Imidazol-4-yl)-2-oxopropyl phosphate in the cytosol. imidazoleglycerol-phosphate dehydratase (EC 4.2.1.19), encoded by 1221286.3.1502_8.peg.
- 2-Oxoglutarate + L-Histidinol phosphate <=> L-glutamate + 3-(Imidazol-4-yl)-2-oxopropyl phosphate in the cytosol. Histidinol-phosphate aminotransferase (EC 2.6.1.9), encoded by 1221286.3.3273_9.peg.
- H2O + L-Histidinol phosphate => L-Histidinol + phosphate in the cytosol. histidinol-phosphatase (EC 3.1.3.15), no gene assigned.
- H2O + L-Histidinol + 2 NAD+ => 3 H+ + L-histidine + 2 NADH in the cytosol. histidinol dehydrogenase (EC 1.1.1.23), encoded by 1221286.3.3274_15.peg.
- L-histidine => Ammonium + Urocanate in the cytosol. Histidase (EC 4.3.1.3), encoded by B783_RS0113640.
- H2O + Urocanate => 4-Imidazolone-5-propanoate in the cytosol. Urocanase (EC 4.2.1.49), encoded by B783_RS0113645.
- 4-Imidazolone-5-propanoate + H2O => N-Formimidoyl-L-glutamate + H+ in the cytosol. Imidazolonepropionase (EC 3.5.2.7), encoded by B783_RS0113630.
- N-Formimidoyl-L-glutamate + H2O + H+ => Formamide + L-glutamate in the cytosol. formimidoylglutamase (EC 3.5.3.8), encoded by B783_RS0113625.
- L-Histidinol + NAD+ <=> H+ + L-Histidinal + NADH in the cytosol. L-histidinol:NAD+ oxidoreductase, encoded by B783_RS0117005.
- H2O + L-Histidinal + NAD+ => 2 H+ + L-histidine + NADH in the cytosol. L-histidinal:NAD+ oxidoreductase, encoded by B783_RS0117005.
- H2O + imidazole-4-acetaldehyde + NAD+ => 2 H+ + imidazol-4-ylacetate + NADH in the cytosol. Imidazole Acetaldeyde Dehydrogenase (EC 1.2.1.3), encoded by B783_RS0111705 or B783_RS0118010 or B783_RS0116150 or B783_RS0112410 or B783_RS0110225 or B783_RS0111515 or B783_RS0109985 or B783_RS0103830.
- H2O + Indole-3-acetamide => indole-3-acetate + Ammonium in the cytosol. iad[c] amidohydrolase (EC 3.5.1.4), encoded by B783_RS0106065 or B783_RS0114160 or B783_RS0114495.

Genes: 1221286.3.1844_2.peg, B783_RS0113625, B783_RS0113640, 1221286.3.3274_15.peg, B783_RS0117005, 1221286.3.3273_9.peg, 1221286.3.1501_7.peg, 1221286.3.1502_8.peg, B783_RS0111705, B783_RS0118010, B783_RS0116150, B783_RS0112410, B783_RS0110225, B783_RS0111515, B783_RS0109985, B783_RS0103830, B783_RS0106065, B783_RS0114160, B783_RS0114495, B783_RS0113630, 1221286.3.607_5_4.peg, 1221286.3.1498_6.peg, B783_RS0113645